lactis_Fisetin (AndrasHartmann/OptPipe): Folate Metabolism
Organism: Lactococcus lactis
20 reactions and 15 genes.

- Chorismate + L_Glutamine → 4 amino 4 deoxychorismate + L_Glutamate in the cytoplasm. 4 amino 4 deoxychorismate synthase (EC 2.6.1.85), encoded by llmg_1153 and llmg_1154.
- 4 amino 4 deoxychorismate → 4_Aminobenzoate + H + Pyruvate in the cytoplasm. 4 aminobenzoate synthase (EC 4.1.3.38), encoded by llmg_1153 and llmg_1154.
- 2 Amino 4 hydroxy 6 hydroxymethyl 7 8 dihydropteridine diphosphate + 4_Aminobenzoate → Dihydropteroate + Diphosphate in the cytoplasm. dihydropteroate synthase, encoded by llmg_1336.
- ATP + Dihydropteroate + L_Glutamate → ADP + 7 8 Dihydrofolate + H + Phosphate in the cytoplasm. dihydrofolate synthase (EC 6.3.2.12, 6.3.2.17), encoded by llmg_1334.
- 7 8 Dihydrofolate + Nicotinamide adenine dinucleotide phosphate ⇌ Folate + Nicotinamide adenine dinucleotide phosphate reduced in the cytoplasm. dihydrofolate reductase, encoded by llmg_1342.
- 7 8 Dihydrofolate + H + Nicotinamide adenine dinucleotide phosphate reduced ⇌ Nicotinamide adenine dinucleotide phosphate + 5 6 7 8 Tetrahydrofolate in the cytoplasm. dihydrofolate reductase (EC 1.5.1.3), encoded by llmg_1342.
- 10_Formyltetrahydrofolate + 5 Amino 1 5 Phospho D ribosyl imidazole 4 carboxamide ⇌ 5 Formamido 1 5 phospho D ribosyl imidazole 4 carboxamide + 5 6 7 8 Tetrahydrofolate in the cytoplasm. phosphoribosylaminoimidazolecarboxamide formyltransferase (EC 2.1.2.3), encoded by llmg_0994.
- ATP + Formate + 5 6 7 8 Tetrahydrofolate → 10_Formyltetrahydrofolate + ADP + Phosphate in the cytoplasm. formate tetrahydrofolate ligase, encoded by llmg_1595.
- 10_Formyltetrahydrofolate + L Methionyl tRNA Met → N Formylmethionyl tRNA + 5 6 7 8 Tetrahydrofolate in the cytoplasm. Methionyl tRNA formyltransferase (EC 2.1.2.9), encoded by llmg_2147.
- 10_Formyltetrahydrofolate + N1 5 Phospho D ribosyl glycinamide ⇌ N2 Formyl N1 5 phospho D ribosyl glycinamide + H + 5 6 7 8 Tetrahydrofolate in the cytoplasm. phosphoribosylglycinamide formyltransferase (EC 2.1.2.2), encoded by llmg_0988.
- L_Serine + 5 6 7 8 Tetrahydrofolate ⇌ Glycine + H2O + 5 10 Methylenetetrahydrofolate in the cytoplasm. glycine hydroxymethyltransferase, encoded by llmg_0563.
- 5_Methyltetrahydrofolate + Nicotinamide adenine dinucleotide phosphate ⇌ 2 H + 5 10 Methylenetetrahydrofolate + Nicotinamide adenine dinucleotide phosphate reduced in the cytoplasm. methylenetetrahydrofolate reductase NADPH2, encoded by llmg_1226.
- 5 10 Methylenetetrahydrofolate + Nicotinamide adenine dinucleotide phosphate ⇌ 5 10 Methenyltetrahydrofolate + Nicotinamide adenine dinucleotide phosphate reduced in the cytoplasm. methylenetetrahydrofolate dehydrogenase NADP (EC 1.5.1.5), encoded by llmg_1693.
- H2O + 5 10 Methenyltetrahydrofolate ⇌ 10_Formyltetrahydrofolate + H in the cytoplasm. methenyltetrahydrofolate cyclohydrolase (EC 1.5.1.15, 3.5.4.9), encoded by llmg_1693.
- ATP + L_Glutamate + 5 6 7 8 Tetrahydrofolate ⇌ ADP + H + Phosphate + Tetrahydrofolyl Glu 2 in the cytoplasm. TetrahydrofolateL glutamate gamma ligase ADP forming (EC 6.3.2.17), encoded by llmg_1334.
- 5_Formyltetrahydrofolate + ATP → ADP + 5 10 Methenyltetrahydrofolate + Phosphate in the cytoplasm. 5 formyltetrahydrofolate cyclo ligase (EC 6.3.3.2), encoded by llmg_0181.
- GTP + H2O → 2 Amino 4 hydroxy 6 erythro 1 2 3 trihydroxypropyl dihydropteridine triphosphate + Formate + H in the cytoplasm. GTP cyclohydrolase I (EC 3.5.4.16), encoded by llmg_1337.
- 2 Amino 4 hydroxy 6 erythro 1 2 3 trihydroxypropyl dihydropteridine triphosphate + 2 H2O → 2 Amino 4 hydroxy 6 D erythro 1 2 3 trihydroxypropyl 7 8 dihydropteridine + H + Phosphate + Diphosphate in the cytoplasm. unk 49, no gene assigned.
- 2 Amino 4 hydroxy 6 D erythro 1 2 3 trihydroxypropyl 7 8 dihydropteridine → 2 Amino 4 hydroxy 6 hydroxymethyl 7 8 dihydropteridine + Glycolaldehyde in the cytoplasm. dihydroneopterin aldolase, encoded by llmg_1338.
- 2 Amino 4 hydroxy 6 hydroxymethyl 7 8 dihydropteridine + ATP → 2 Amino 4 hydroxy 6 hydroxymethyl 7 8 dihydropteridine diphosphate + AMP + H in the cytoplasm. 2 amino 4 hydroxy 6 hydroxymethyldihydropteridine diphosphokinase, encoded by llmg_1337.